AGORA2 Bacteroides caccae CL03T12C61: genome-scale metabolic model of Bacteroides caccae CL03T12C61 (version 2.01)
AGORA2 reconstructs the metabolism of human-associated microbes: drafts from KBase/ModelSEED refined with the DEMETER pipeline (Heinken et al. 2023, PMID 36658342).

The model has 2728 reactions, 2483 metabolites and 1188 genes. Metabolites by compartment: cytosol 1445, extracellular space 519, periplasm 519.

Subsystems (reactions, genes):
- Transport, periplasmatic: 659, 0
- Exchange/demand reaction: 536, 138
- Drug metabolism: 182, 3
- Glycerophospholipid metabolism: 139, 44
- Fatty acid synthesis: 110, 19
- Nucleotide interconversion: 71, 57
- Cell wall biosynthesis: 56, 34
- Xenobiotics metabolism: 35, 24
- Glycolysis/gluconeogenesis: 32, 51
- Folate metabolism: 30, 41
- Lipopolysaccharide biosynthesis: 30, 18
- Arginine and proline metabolism: 28, 34
- Valine, leucine, and isoleucine metabolism: 28, 22
- Pentose and glucuronate interconversions: 26, 53
- Aminosugar metabolism: 25, 48
- Pentose phosphate pathway: 23, 37
- Starch and sucrose metabolism: 22, 42
- Ubiquinone and other terpenoid-quinone biosynthesis: 22, 13
- Pyrimidine synthesis: 22, 20
- Fructose and mannose metabolism: 21, 47
- Glycine, serine, alanine, and threonine metabolism: 20, 27
- Pyruvate metabolism: 19, 26
- Peptide metabolism: 19, 5
- Methionine and cysteine metabolism: 19, 25
- NAD metabolism: 18, 24
- Biotin metabolism: 17, 9
- Citric acid cycle: 17, 19
- Reactions with no subsystem: 17, 10
- Purine catabolism: 16, 24
- O-glycan degradation: 16, 5
- Pyrimidine catabolism: 15, 16
- Vitamin B6 metabolism: 15, 16
- Miscellaneous: 15, 25
- Plant polysaccharide degradation: 15, 29
- Fatty acid oxidation: 15, 12
- Histidine metabolism: 15, 17
- Terpenoid backbone biosynthesis: 15, 15
- Phenylalanine metabolism: 15, 20
- Lysine metabolism: 13, 15
- Tryptophan metabolism: 13, 16
- Glutamate metabolism: 13, 22
- Vitamin B2 metabolism: 13, 16
- CoA synthesis: 12, 15
- Galactose metabolism: 12, 56
- Propanoate metabolism: 12, 28
- Purine synthesis: 12, 15
- Thiamine metabolism: 12, 17
- Urea cycle: 11, 13
- Flavonoid, isoflavonoid, and polyphenol metabolism: 11, 10
- Alanine and aspartate metabolism: 10, 16
- Inositol phosphate metabolism: 10, 10
- Tyrosine metabolism: 9, 29
- Beta-alanine metabolism: 8, 13
- Glyoxylate and dicarboxylate metabolism: 8, 13
- Vitamin B12 metabolism: 8, 2
- Sulfur metabolism: 8, 17
- Nucleotide sugar metabolism: 8, 21
- N-glycan degradation: 7, 54
- Sphingolipid metabolism: 7, 50
- Chondroitin sulfate degradation: 7, 0
- Cholesterol metabolism: 5, 4
- Nucleotide salvage pathway: 4, 5
- Glutathione metabolism: 4, 7
- Vitamin A metabolism: 4, 4
- Unassigned: 4, 7
- Others: 4, 7
- Ascorbate and aldarate metabolism: 3, 8
- Zeatin biosynthesis: 3, 3
- Cyanoamino acid metabolism: 3, 4
- Aminobenzoate degradation: 3, 10
- Methane metabolism: 3, 4
- Butanoate metabolism: 3, 6
- Benzoate degradation: 3, 2
- Steroid metabolism: 3, 5
- Squalene and cholesterol synthesis: 3, 7
- Heparan sulfate degradation: 3, 2
- Geraniol degradation: 3, 10
- Hyaluronan metabolism: 3, 0
- Tropane, piperidine and pyridine alkaloid biosynthesis: 2, 1
- Atrazine degradation: 2, 2
- Heme synthesis: 2, 2
- Nicotine degradation: 2, 3
- Vitamin C metabolism: 2, 1
- Bile acid metabolism: 2, 0
- Bile acid synthesis: 2, 2
- Taurine and hypotaurine metabolism: 2, 2
- Histone phosphorylation: 2, 4
- Limonene and pinene degradation: 2, 2
- Oxidative phosphorylation: 2, 0
- Isoquinoline alkaloid biosynthesis: 2, 2
- ROS detoxification: 2, 8
- D-Arginine and D-ornithine metabolism: 2, 1
- Phosphonate and phosphinate metabolism: 1, 1
- Ether lipid metabolism: 1, 1
- Stilbene, coumarine and lignin synthesis: 1, 2
- C5-branched dibasic acid metabolism: 1, 2
- Caffeine metabolism: 1, 1
- Toluene degradation: 1, 1
- tRNA Charging: 1, 1
- Tetrahydrobiopterin metabolism: 1, 1
- Nitrogen metabolism: 1, 2
- Xylene degradation: 1, 1
- Glycosphingolipid metabolism: 1, 42
- Arachidonic acid metabolism: 1, 1
- Naphthalene degradation: 1, 1
- Primary amine metabolism: 1, 2
- Chloroalkane and chloroalkene degradation: 1, 1
- Aminophosphonate metabolism: 1, 2
- Porphyrin and chlorophyll metabolism: 1, 2
- Transport, extracellular: 1, 0
- Lipoate metabolism: 1, 1
- Carbon fixation in photosynthetic organisms: 1, 3